Amino sugar and nucleotide sugar metabolism - Serratia sp. B1
KEGG pathway serb00520
Organism: Serratia sp. B1 (Prokaryotes > Bacteria > Enterobacteria > Serratia)
The steps and any description are KEGG's general ones. This genome's genes are matched to them by orthology.
Only part of this genome's gene assignments is listed here.
Class: Metabolism > Glycan biosynthesis and metabolism

[UDP-MurNAc biosynthesis, Fru-6P => UDP-MurNAc (module M00995, complete in this genome)]
Step 1: D-Fructose 6-phosphate => D-Glucosamine 6-phosphate. L-Glutamine + D-Fructose 6-phosphate <=> L-Glutamate + D-Glucosamine 6-phosphate (R00768, EC 2.6.1.16). Catalysed by glutamine---fructose-6-phosphate transaminase (isomerizing): glmS (QEP77_23065).
Step 2: D-Glucosamine 6-phosphate <=> alpha-D-Glucosamine 1-phosphate. alpha-D-Glucosamine 1-phosphate <=> D-Glucosamine 6-phosphate (R02060, EC 5.4.2.10). Catalysed by phosphoglucosamine mutase: glmM (QEP77_20985).
Step 3: alpha-D-Glucosamine 1-phosphate => N-Acetyl-alpha-D-glucosamine 1-phosphate. Acetyl-CoA + alpha-D-Glucosamine 1-phosphate <=> CoA + N-Acetyl-alpha-D-glucosamine 1-phosphate (R05332, EC 2.3.1.157). Catalysed by bifunctional UDP-N-acetylglucosamine pyrophosphorylase / glucosamine-1-phosphate N-acetyltransferase: glmU (QEP77_23070).
Step 4: N-Acetyl-alpha-D-glucosamine 1-phosphate => UDP-N-acetyl-alpha-D-glucosamine. UTP + N-Acetyl-alpha-D-glucosamine 1-phosphate <=> Diphosphate + UDP-N-acetyl-alpha-D-glucosamine (R00416, EC 2.7.7.23). Catalysed by bifunctional UDP-N-acetylglucosamine pyrophosphorylase / glucosamine-1-phosphate N-acetyltransferase: glmU.
Step 5: UDP-N-acetyl-alpha-D-glucosamine => UDP-N-acetyl-3-(1-carboxyvinyl)-D-glucosamine. Phosphoenolpyruvate + UDP-N-acetyl-alpha-D-glucosamine <=> UDP-N-acetyl-3-(1-carboxyvinyl)-D-glucosamine + Orthophosphate (R00660, EC 2.5.1.7). Catalysed by UDP-N-acetylglucosamine 1-carboxyvinyltransferase: murA (QEP77_00650).
Step 6: UDP-N-acetyl-3-(1-carboxyvinyl)-D-glucosamine => UDP-N-acetylmuramate. UDP-N-acetylmuramate + NAD+ <=> UDP-N-acetyl-3-(1-carboxyvinyl)-D-glucosamine + NADH + H+ (R03191, EC 1.3.1.98). Catalysed by UDP-N-acetylmuramate dehydrogenase: murB (QEP77_21855). Alternatively: UDP-N-acetylmuramate + NADP+ <=> UDP-N-acetyl-3-(1-carboxyvinyl)-D-glucosamine + NADPH + H+ (R03192, EC 1.3.1.98). Catalysed by UDP-N-acetylmuramate dehydrogenase: murB.

[UDP-Glc biosynthesis, Glc => UDP-Glc (module M00549, complete in this genome)]
Step 1: alpha-D-Glucose => alpha-D-Glucose 6-phosphate. ATP + alpha-D-Glucose <=> ADP + alpha-D-Glucose 6-phosphate (R01786, EC 2.7.1.2). Catalysed by glucokinase: glk (QEP77_04835).
Step 2: alpha-D-Glucose 6-phosphate <=> D-Glucose 1-phosphate. D-Glucose 1-phosphate <=> alpha-D-Glucose 6-phosphate (R00959, EC 5.4.2.2). Catalysed by phosphoglucomutase: pgm (QEP77_16535).
Step 3: D-Glucose 1-phosphate <=> UDP-glucose. UTP + D-Glucose 1-phosphate <=> Diphosphate + UDP-glucose (R00289, EC 2.7.7.9). Catalysed by UTP--glucose-1-phosphate uridylyltransferase: galU (QEP77_14550), galU (QEP77_14645), galU (QEP77_14650).

[UDP-Gal biosynthesis, Gal => UDP-Gal (module M00554, complete in this genome)]
Step 1: alpha-D-Galactose => alpha-D-Galactose 1-phosphate. ATP + alpha-D-Galactose <=> ADP + alpha-D-Galactose 1-phosphate (R01092, EC 2.7.1.6). Catalysed by galactokinase: galK (QEP77_16230).
Step 2: alpha-D-Galactose 1-phosphate <=> UDP-alpha-D-galactose. UDP-glucose + alpha-D-Galactose 1-phosphate <=> D-Glucose 1-phosphate + UDP-alpha-D-galactose (R00955, EC 2.7.7.12). Catalysed by UDPglucose--hexose-1-phosphate uridylyltransferase: galT (QEP77_16225).

[GDP-Man biosynthesis, Fru-6P => GDP-Man (module M01000, complete in this genome)]
Step 1: D-Fructose 6-phosphate <=> D-Mannose 6-phosphate. D-Mannose 6-phosphate <=> D-Fructose 6-phosphate (R00772, EC 5.3.1.8). Catalysed by mannose-6-phosphate isomerase: manA (QEP77_11105).
Step 2: D-Mannose 6-phosphate <=> D-Mannose 1-phosphate (R01818, EC 5.4.2.8). Catalysed by phosphomannomutase: cpsG (QEP77_14595).
Step 3: D-Mannose 1-phosphate <=> GDP-mannose. Reaction R00885.

[Further reactions]
  N-Acetyl-D-glucosamine => N-Acetyl-D-glucosamine 6-phosphate. ATP + N-Acetyl-D-glucosamine <=> ADP + N-Acetyl-D-glucosamine 6-phosphate (R01201, EC 2.7.1.59). Catalysed by N-acetylglucosamine kinase: nagK (QEP77_12465).
  UDP-glucose <=> UDP-alpha-D-galactose (R00291, EC 5.1.3.2). Catalysed by UDP-glucose 4-epimerase: galE (QEP77_14555).
  UDP-N-acetyl-alpha-D-glucosamine <=> UDP-N-acetyl-D-mannosamine (R00420, EC 5.1.3.14). Catalysed by UDP-N-acetylglucosamine 2-epimerase (non-hydrolysing): wecB (QEP77_22385).
  N-Acetyl-D-glucosamine 6-phosphate => D-Glucosamine 6-phosphate. N-Acetyl-D-glucosamine 6-phosphate + H2O <=> D-Glucosamine 6-phosphate + Acetate (R02059, EC 3.5.1.25). Catalysed by N-acetylglucosamine-6-phosphate deacetylase: nagA (QEP77_16595).
  N-Acetyl-D-glucosamine => N-Acetyl-D-glucosamine 6-phosphate. Protein N(pi)-phospho-L-histidine + N-Acetyl-D-glucosamine <=> Protein histidine + N-Acetyl-D-glucosamine 6-phosphate (R05199, EC 2.7.1.193). Catalysed by sugar PTS system EIIA component: crr (QEP77_04595); N-acetylglucosamine PTS system EIICBA or EIICB component: nagE (QEP77_16585).
  Chitobiose => N-Acetyl-D-glucosamine. Chitobiose + H2O <=> 2 N-Acetyl-D-glucosamine (R00022, EC 3.2.1.52). Catalysed by beta-N-acetylhexosaminidase: nagZ (QEP77_12935); hexosaminidase: QEP77_20720.
  N-Acetylmuramic acid 6-phosphate <=> N-Acetyl-D-glucosamine 6-phosphate. (R)-Lactate + N-Acetyl-D-glucosamine 6-phosphate <=> N-Acetylmuramic acid 6-phosphate + H2O (R08555, EC 4.2.1.126). Catalysed by N-acetylmuramic acid 6-phosphate etherase: murQ (QEP77_03605).
  N-Acetylmuramate => N-Acetylmuramic acid 6-phosphate. N-Acetylmuramate + Protein N(pi)-phospho-L-histidine <=> N-Acetylmuramic acid 6-phosphate + Protein histidine (R08559, EC 2.7.1.192). Catalysed by sugar PTS system EIIA component: crr.
  alpha-D-Glucose 6-phosphate <=> beta-D-Fructose 6-phosphate (R02740, EC 5.3.1.9). Catalysed by glucose-6-phosphate isomerase: pgi (QEP77_25210).
  alpha-D-Glucose 6-phosphate <=> D-Fructose 6-phosphate (R13199, EC 5.3.1.9). Catalysed by glucose-6-phosphate isomerase: pgi.
  D-Glucose 1-phosphate <=> ADP-glucose. ATP + D-Glucose 1-phosphate <=> Diphosphate + ADP-glucose (R00948, EC 2.7.7.27). Catalysed by glucose-1-phosphate adenylyltransferase: glgC (QEP77_24360).
  D-Glucose 1-phosphate => dTDP-glucose. dTTP + D-Glucose 1-phosphate <=> Diphosphate + dTDP-glucose (R02328, EC 2.7.7.24). Catalysed by glucose-1-phosphate thymidylyltransferase: rfbA (QEP77_20415).
  D-Mannose => D-Mannose 6-phosphate. Protein N(pi)-phospho-L-histidine + D-Mannose <=> Protein histidine + D-Mannose 6-phosphate (R02630, EC 2.7.1.191). Catalysed by mannose PTS system EIIAB component: manX (QEP77_08470).
  D-Glucose => alpha-D-Glucose 6-phosphate. Protein N(pi)-phospho-L-histidine + D-Glucose <=> Protein histidine + alpha-D-Glucose 6-phosphate (R02738, EC 2.7.1.199). Catalysed by sugar PTS system EIIA component: crr; maltose/glucose PTS system EIICB component: malX (QEP77_11140).
  N-Acetyl-D-galactosamine => N-Acetyl-D-galactosamine 6-phosphate. N-Acetyl-D-galactosamine + Protein N(pi)-phospho-L-histidine <=> N-Acetyl-D-galactosamine 6-phosphate + Protein histidine (R08366, EC 2.7.1.-). Catalysed by N-acetylgalactosamine PTS system EIIA component: agaF (QEP77_02545); N-acetylgalactosamine PTS system EIIB component: agaV (QEP77_02530).
  D-Galactosamine => D-Galactosamine 6-phosphate. D-Galactosamine + Protein N(pi)-phospho-L-histidine <=> D-Galactosamine 6-phosphate + Protein histidine (R08367, EC 2.7.1.-). Catalysed by N-acetylgalactosamine PTS system EIIA component: agaF.

[Modules complete in this genome]
  UDP-Glc biosynthesis, Glc => UDP-Glc (M00549)
  UDP-Gal biosynthesis, Gal => UDP-Gal (M00554)
  UDP-GlcNAc biosynthesis, prokaryotes, Fru-6P => UDP-GlcNAc (M00909)
  UDP-MurNAc biosynthesis, Fru-6P => UDP-MurNAc (M00995)
  GDP-Man biosynthesis, Fru-6P => GDP-Man (M01000)
